Cardiolipin Biosynthesis CL(i-12:0/i-20:0/i-21:0/24:0) (PW501189)

Organism: Homo sapiens
Category: Metabolic

Summary
Cardiolipin (CL) is an important component of the inner mitochondrial membrane where it constitutes about 20% of the total lipid composition. It is essential for the optimal function of numerous enzymes that are involved in mitochondrial energy metabolism (Wikipedia). Cardiolipin biosynthesis occurs mainly in the mitochondria, but there also exists an alternative synthesis route for CDP-diacylglycerol that takes place in the endoplasmic reticulum. This second route may supplement this pathway. All membrane-localized enzymes are coloured dark green in the image. First, dihydroxyacetone phosphate (or glycerone phosphate) from glycolysis is used by the cytosolic enzyme glycerol-3-phosphate dehydrogenase [NAD(+)] to synthesize sn-glycerol 3-phosphate. Second, the mitochondrial outer membrane enzyme glycerol-3-phosphate acyltransferase esterifies an acyl-group to the sn-1 position of sn-glycerol 3-phosphate to form 1-acyl-sn-glycerol 3-phosphate (lysophosphatidic acid or LPA). Third, the enzyme 1-acyl-sn-glycerol-3-phosphate acyltransferase converts LPA into phosphatidic acid (PA or 1,2-diacyl-sn-glycerol 3-phosphate) by esterifying an acyl-group to the sn-2 position of the glycerol backbone. PA is then transferred to the inner mitochondrial membrane to continue cardiolipin synthesis. Fourth, magnesium-dependent phosphatidate cytidylyltransferase catalyzes the conversion of PA into CDP-diacylglycerol. Fifth, CDP-diacylglycerol--glycerol-3-phosphate 3-phosphatidyltransferase synthesizes phosphatidylglycerophosphate (PGP). Sixth, phosphatidylglycerophosphatase and protein-tyrosine phosphatase dephosphorylates PGP to form phosphatidylglycerol (PG). Last, cardiolipin synthase catalyzes the synthesis of cardiolipin by transferring a phosphatidyl group from a second CDP-diacylglycerol to PG. It requires a divalent metal cation cofactor.

Reactions among these elements
1. Dihydroxyacetone phosphate + NADH => Glycerol 3-phosphate + NAD; enzyme: Glycerol-3-phosphate dehydrogenase [NAD(+)], cytoplasmic (GPD1)
2. Isododecanoyl-CoA + Glycerol 3-phosphate => Coenzyme A + LysoPA(i-12:0/0:0); enzyme: Glycerol-3-phosphate acyltransferase (GPAM)
3. LysoPA(i-12:0/0:0) + Isoeicosanoyl-CoA => PA(i-12:0/i-20:0) + Coenzyme A; enzyme: 1-Acyl-sn-glycerol-3-phosphate acyltransferase epsilon (AGPAT5)
4. Cytidine triphosphate + PA(i-12:0/i-20:0) => Pyrophosphate + CDP-DG(i-12:0/i-20:0); enzyme: Phosphatidate cytidylyltransferase 2 (CDS2)
5. CDP-DG(i-12:0/i-20:0) + Glycerol 3-phosphate => PGP(i-12:0/i-20:0) + Cytidine monophosphate; enzyme: CDP-diacylglycerol--glycerol-3-phosphate 3-phosphatidyltransferase, mitochondrial (PGS1)

Proteins
Glycerol-3-phosphate dehydrogenase [NAD(+)], cytoplasmic (GPD1, P21695); 1-Acyl-sn-glycerol-3-phosphate acyltransferase epsilon (AGPAT5, Q9NUQ2); Phosphatidate cytidylyltransferase 2 (CDS2, O95674); CDP-diacylglycerol--glycerol-3-phosphate 3-phosphatidyltransferase, mitochondrial (PGS1, Q32NB8); Phosphatidylglycerophosphatase and protein-tyrosine phosphatase 1 (PTPMT1, Q8WUK0); Cardiolipin synthase (CRLS1, Q9UJA2); Glycerol-3-phosphate acyltransferase

Genes in the diagram
GPAM

Metabolites
CDP-DG(i-12:0/i-20:0); Coenzyme A; Cytidine monophosphate; Cytidine triphosphate; Dihydroxyacetone phosphate; Glycerol 3-phosphate; Hydrogen Ion; Isododecanoyl-CoA; Isoeicosanoyl-CoA; LysoPA(i-12:0/0:0); NAD; NADH; PA(i-12:0/i-20:0); PG(16:0/16:0); PGP(i-12:0/i-20:0); Phosphate; Pyrophosphate; Water

References
PMID 16678169, PMID 21173190, PMID 22409430, PMID 16460752